One subsystem of AGORA2 Escherichia coli 2785200, a genome-scale metabolic model of Escherichia coli 2785200, version 2.01: 8 reactions and 16 genes.

1. Aminobutyraldehyde Dehydrogenase, EC 1.2.1.-, 1.2.1.19, 1.2.1.3
   4-Aminobutanal + H2O + NAD+ -> 4-Aminobutanoate + 2 H+ + NADH  (cytosol)
   Genes: (WP_001468674.1 or WP_000153502.1 or WP_001724049.1) or EC2785200_RS11890 or (EC2785200_RS20190 or WP_000799956.1) or EC2785200_RS10035

2. 4-Aminobutyraldehyde:nad[c]+ oxidoreductase, EC 1.2.1.3
   4-Aminobutanal + H2O + NADP+ <-> 4-Aminobutanoate + 2 H+ + NADPH  (cytosol)
   Genes: WP_001724049.1 or WP_000153502.1 or WP_001468674.1

3. Aspartate 1-Decarboxylase, EC 4.1.1.11, 4.1.1.15
   L-aspartate + H+ -> beta-alanine + CO2  (cytosol)
   Genes: 1116016.3.505.peg

4. beta-Alanyl-N(pai)-methyl-L-histidine hydrolase
   Anserine + H2O <-> 3-Methylhistidine + beta-alanine  (cytosol)
   Genes: WP_001724136.1

5. N-(D-1-carboxyethyl)-beta-alanine:NAD+ oxidoreductase(beta-alanine-forming)
   beta-Alanopine + H2O + NAD+ <-> beta-alanine + H+ + NADH + Pyruvate  (cytosol)
   Genes: EC2785200_RS02210 or WP_000624375.1

6. N-Acetyl-beta-alanine amidohydrolase
   H2O + N-Acetyl-beta-alanine <-> Acetate + beta-alanine  (cytosol)
   Genes: WP_000271174.1 or EC2785200_RS05350 or WP_001307408.1

7. beta-Alanyl-CoA cmmonia-lyase
   beta-Alanyl-CoA <-> H+ + Ammonium + acryloyl-CoA(4-)  (cytosol)
   Genes: EC2785200_RS23290 or WP_001230087.1

8. Beta-Aminopropion Aldehyde:NAD+ Oxidoreductase
   beta-Aminopropion aldehyde + H2O + NAD+ -> beta-alanine + 2 H+ + NADH  (cytosol)
   Genes: (WP_001468674.1 or WP_000153502.1 or WP_001724049.1) or EC2785200_RS10035

Subsystem: Beta-alanine metabolism